Riboflavin metabolism in Listeria monocytogenes serotype 1/2a str. 10-1046
Subsystem of 1196189.3 (emmamglass/PATHGENN), a genome-scale metabolic model of Listeria monocytogenes serotype 1/2a str. 10-1046. It holds 5 reactions and 18 genes.
The model file names no subsystems; reactions are grouped by the subsystem or pathway that their identifiers have in BiGG, VMH, KEGG or MetaCyc, so a group may be only a fragment of its pathway.
Identifiers like scoh:BZ166_00935 are KEGG genes, often of other species, which seem to stand in for this genome's matching genes.

- 5-Amino-6--5-phosphoribitylaminouracil + H2O → 4--1-D-Ribitylamino-5-aminouracil + Phosphate in the cytosol. 5-amino-6-(5-phosphoribitylamino)uracil phosphatase (EC 3.1.3.-, 3.1.3.104), encoded by scoh:BZ166_00935 or vhl:BME96_13595 or bht:DIC78_04025 or grc:GI584_04665 or lwi:UE46_13410 or bgy:BGLY_4233 or sxl:SXYLSMQ121_1801 or bacq:DOE78_13135 or bse:Bsel_1521 or bthv:CQJ30_07105 or erm:EYR00_04730 or sarl:SAP2_04010 or lmn:LM5578_2465 or nge:Natgr_0733.
- 3 H2O + GTP → 2,5-Diamino-6-(5'-phosphoribosylamino)-4-pyrimidineone + PPi + Formate + 3 H+ in the cytosol. GTP 7,8-8,9-dihydrolase (diphosphate-forming) (EC 3.5.4.25), encoded by arn:CGK93_10245.
- Riboflavin + ATP ⇌ FMN + ADP in the cytosol. ATP:riboflavin 5'-phosphotransferase (EC 2.7.1.26), encoded by sbr:SY1_23010 or hmn:HM131_20330 or lmn:LM5578_1468.
- ATP + FMN → FAD + PPi in the cytosol. ATP:FMN adenylyltransferase (EC 2.7.7.2), encoded by sbr:SY1_23010 or hmn:HM131_20330 or lmn:LM5578_1468.
- H2O + FMN → Phosphate + H+ + Riboflavin in the cytosol. Fmn Hydrolase (EC 3.1.3.-, 3.1.3.102, 3.1.3.2), encoded by erm:EYR00_04730 or sarl:SAP2_04010 or nge:Natgr_0733.

Genes: scoh:BZ166_00935, vhl:BME96_13595, bht:DIC78_04025, grc:GI584_04665, lwi:UE46_13410, bgy:BGLY_4233, sxl:SXYLSMQ121_1801, bacq:DOE78_13135, bse:Bsel_1521, bthv:CQJ30_07105, erm:EYR00_04730, sarl:SAP2_04010, lmn:LM5578_2465, nge:Natgr_0733, sbr:SY1_23010, hmn:HM131_20330, lmn:LM5578_1468, arn:CGK93_10245